One subsystem of Path2Models BMID000000141555, a genome-scale metabolic model of Staphylococcus aureus (strain MRSA252): 6 reactions and 6 genes.
The model assigns no subsystems; reactions are grouped by the KEGG pathway of their KEGG reaction, so a group may be only a fragment of its pathway. Arrows are two-way because the pipeline did not curate directions.

reaction | equation | compartment | EC | gene rule | PMID
4-aminobutanal:NAD+ 1-oxidoreductase | H2O + 4-ammoniobutanal + NAD(+) <-> 2 H(+) + NADH(2-) + 4-aminobutanoate | intracellular | 1.2.1.-, 1.2.1.19, 1.2.1.3 | SAR0169 or SAR2013 or SAR2210 | -
3-aminopropanal:NAD+ oxidoreductase | H2O + 3-ammoniopropanal + NAD(+) <-> 2 H(+) + NADH(2-) + beta-alanine zwitterion | intracellular | 1.2.1.-, 1.2.1.19, 1.2.1.3, 1.2.1.5, 1.2.1.8 | SAR0169 or SAR2013 or SAR2210 | -
beta-alanine:2-oxoglutarate aminotransferase | 3-oxopropanoate + L-glutamate <-> beta-alanine zwitterion + 2-oxoglutarate | intracellular | 2.6.1.19, 2.6.1.55 | SAR2682 | -
(R)-Pantoate:beta-alanine ligase (AMP-forming) | H(+) + diphosphate(3-) + AMP + (R)-pantothenate <-> beta-alanine zwitterion + ATP + (R)-pantoate | intracellular | 6.3.2.1 | SAR2676 | -
L-aspartate 1-carboxy-lyase (beta-alanine-forming) | H(+) + L-aspartate(1-) <-> CO(2) + beta-alanine zwitterion | intracellular | 4.1.1.11, 4.1.1.15 | SAR2675 | -
L-Alanine:3-oxopropanoate aminotransferase | 3-oxopropanoate + L-alanine zwitterion <-> beta-alanine zwitterion + pyruvate | intracellular | 2.6.1.18 | SAR2682 | -

Subsystem: beta-Alanine metabolism